AGORA 1.03 Neisseria flavescens SK114: Butanoate metabolism
Organism: Neisseria flavescens SK114
5 reactions and 4 genes.

1. acyl-CoA dehydrogenase (butanoyl-CoA) (ACOAD1), EC 1.3.1.44, 1.3.1.9, 1.3.99.2
   crotonoyl-CoA(4-) + H+ + NADH <=> Butanoyl-CoA + NAD+  (cytosol)
   Genes: g.2606.peg.234

2. R R butanediol dehydrogenase (BTDD_RR), EC 1.1.1.4
   R R 2 3 Butanediol + NAD+ <=> (R)-Acetoin + H+ + NADH  (cytosol)
   Genes: g.2606.peg.447

3. (S,S)-Butane-2,3-diol:NAD+ oxidoreductase (SBTDOX)
   (S,S)-2,3-Butanediol + NAD+ <=> (S)-Acetoin + H+ + NADH  (cytosol)
   Genes: g.2606.peg.447

4. succinate-semialdehyde dehydrogenase (NAD), reversible (SSALxr)
   H2O + NAD+ + Succinic semialdehyde <=> 2 H+ + NADH + Succinate  (cytosol)
   Genes: g.2606.peg.491

5. succinate-semialdehyde dehydrogenase (NADP), reversible (SSALyr)
   H2O + NADP+ + Succinic semialdehyde <=> 2 H+ + NADPH + Succinate  (cytosol)
   Genes: g.2606.peg.491 or g.2606.peg.344

Genes: g.2606.peg.234, g.2606.peg.447, g.2606.peg.491, g.2606.peg.344